One subsystem of Arnold2014_fum2_Cold_Loopless_100140 (HAHerrmann/FluxSamplingCol0Fum2), a genome-scale metabolic model of Arabidopsis thaliana: 4 reactions and 12 genes.

1. Enolase, EC 4.2.1.11
   H2O, water + Phosphoenolpyruvate <-> 2-Phosphoglycerate  (cytosol)
   Genes: 2*(ENOC or LOS2)

2. PGA mutase, EC 5.4.2.1
   2-Phosphoglycerate <-> 3-Phosphoglycerate  (cytosol)
   Genes: AT5G04120 or AT3G50520 or iPGAM1 or iPGAM2

3. PGA kinase, EC 2.7.2.3
   3-Phosphoglycerate + ATP <-> ADP + 3-Phospho-D-glyceroyl phosphate  (cytosol)
   Genes: PGK1 or PGK

4. GAP dehydrogenase, EC 1.2.1.12
   NAD+ + Orthophosphate + Glyceraldehyde 3-phosphate <-> NADH + 3-Phospho-D-glyceroyl phosphate  (cytosol)
   Genes: 4*(GAPC1 or GAPC2)

Subsystem: gluconeogenesis, glycolysis